AGORA2 Salmonella enterica subsp enterica serovar Enteritidis str 20037: Glycolysis/gluconeogenesis
Organism: Salmonella enterica subsp enterica serovar Enteritidis str 20037
38 reactions and 60 genes.

reaction | equation | compartment | EC | gene rule | PMID
6PHBG: 6-phospho-beta-glucosidase | H2O + Salicin 6-phosphate → 2-(Hydroxymethyl)phenol + D-Glucose 6-phosphate | cytosol | 3.2.1.86 | WP_001839503.1 or SE20037_RS38720 or WP_001270471.1 or WP_000078780.1 | -
G6PI: alpha-D-Glucose 6-phosphate ketol-isomerase | D-Glucose 6-phosphate ⇌ beta-D-glucose 6-phosphate | cytosol | 5.3.1.9 | SE20037_RS38985 or WP_000790036.1 | -
G6PI3: beta-D-Glucose 6-phosphate ketol-isomerase | beta-D-glucose 6-phosphate ⇌ D-Fructose 6-phosphate | cytosol | 5.3.1.9 | WP_000790036.1 or SE20037_RS38985 | -
PFK: Phosphofructokinase | ATP + D-Fructose 6-phosphate → ADP + D-Fructose 1,6-bisphosphate + H+ | cytosol | 2.7.1.11 | 696864.3.1518_23.peg or 696864.3.3213_22.peg or 696864.3.3214_22.peg | -
FBA: Fructose-Bisphosphate Aldolase | D-Fructose 1,6-bisphosphate ⇌ Dihydroxyacetone phosphate + Glyceraldehyde 3-phosphate | cytosol | 4.1.2.13 | 696864.3.2885_5.peg or 696864.3.3645_4.peg | -
TPI: Triose-Phosphate Isomerase | Dihydroxyacetone phosphate ⇌ Glyceraldehyde 3-phosphate | cytosol | 5.3.1.1 | 696864.3.3235_45.peg | -
GAPD: Glyceraldehyde-3-Phosphate Dehydrogenase | Glyceraldehyde 3-phosphate + NAD+ + phosphate ⇌ 3-Phospho-D-glyceroyl phosphate + H+ + NADH | cytosol | 1.2.1.12, 1.2.1.59 | 696864.3.2076_11.peg or 696864.3.2077_11.peg | -
ACYP: Acylphosphatase | 3-Phospho-D-glyceroyl phosphate + H2O → 3-Phospho-D-glycerate + H+ + phosphate | cytosol | 3.6.1.7 | SE20037_RS30655 | -
PGK: Phosphoglycerate Kinase | 3-Phospho-D-glycerate + ATP ⇌ 3-Phospho-D-glyceroyl phosphate + ADP | cytosol | 2.7.2.3 | 696864.3.2886_30.peg | -
DPGM: Diphosphoglyceromutase | 3-Phospho-D-glyceroyl phosphate ⇌ 2,3-bisphosphonato-D-glycerate(5-) + H+ | cytosol | 5.4.2.4 | SE20037_RS26345 or WP_001103643.1 or SE20037_RS47485 | -
GAPD_NADP: D-Glyceraldehyde-3-phosphate:NADP+ oxidoreductase(phosphorylating) | Glyceraldehyde 3-phosphate + NADP+ + phosphate ⇌ 3-Phospho-D-glyceroyl phosphate + H+ + NADPH | cytosol | 1.2.1.13, 1.2.1.59 | 696864.3.2337_12.peg | -
PGM: Phosphoglycerate Mutase | D-Glycerate 2-phosphate ⇌ 3-Phospho-D-glycerate | cytosol | 5.4.2.1, 5.4.2.11, 5.4.2.12 | 696864.3.1212_34.peg or 696864.3.1954_33.peg or 696864.3.4308_33.peg | -
FBP: Fructose-Bisphosphatase | D-Fructose 1,6-bisphosphate + H2O → D-Fructose 6-phosphate + phosphate | cytosol | 3.1.3.11 | 696864.3.2513_8.peg or 696864.3.3239_10.peg | -
PGI: Glucose-6-Phosphate Isomerase | D-Glucose 6-phosphate ⇌ D-Fructose 6-phosphate | cytosol | 5.3.1.9 | 696864.3.2928_27.peg | -
PGMT: Phosphoglucomutase | D-Glucose 1-phosphate ⇌ D-Glucose 6-phosphate | cytosol | 5.4.2.2, 5.4.2.5, 5.4.2.8 | SE20037_RS38175 | -
6PHBG2: Salicin 6 phosphate glucohydrolase | H2O + Salicin 6-phosphate → 2-(Hydroxymethyl)phenol + beta-D-glucose 6-phosphate | cytosol | 3.2.1.86 | (WP_001839503.1 or SE20037_RS38720 or WP_001270471.1 or WP_000078780.1) or (SE20037_RS38720 or WP_001270471.1 or WP_000078780.1 or WP_001839503.1) | -
AB6PGH: Arbutin 6-phosphate glucohydrolase | Arbutin 6-phosphate + H2O → D-Glucose 6-phosphate + Hydroquinone | cytosol | 3.2.1.86 | WP_001839503.1 or WP_000078780.1 or WP_001270471.1 or SE20037_RS38720 | -
AB6PGH2: Arbutin 6-phosphate glucohydrolase | Arbutin 6-phosphate + H2O → beta-D-glucose 6-phosphate + Hydroquinone | cytosol | 3.2.1.86 | (SE20037_RS38720 or WP_001270471.1 or WP_000078780.1 or WP_001839503.1) or (WP_001839503.1 or WP_001270471.1 or SE20037_RS38720 or WP_000078780.1) | -
ALCD2x: alcohol dehydrogenase (ethanol) | Ethanol + NAD+ ⇌ Acetaldehyde + H+ + NADH | cytosol | 1.1.1.1, 1.1.1.71 | (SE20037_RS40170 or SE20037_RS25705 or WP_001708525.1 or WP_000864924.1 or SE20037_RS46810) or (SE20037_RS40170 or SE20037_RS25705 or WP_001708525.1 or WP_000864924.1 or SE20037_RS46810) | -
ALDD2x: Aldehyde Dehydrogenase (Acetaldehyde, NAD) | Acetaldehyde + H2O + NAD+ → Acetate + 2 H+ + NADH | cytosol | 1.2.1.3, 1.2.1.5 | WP_000183988.1 or WP_001839372.1 or WP_001097684.1 | -
ACS: Acetyl Coenzyme A Synthetase | Acetate + ATP + CoA → Acetyl-CoA + AMP + Diphosphate | cytosol | 6.2.1.1 | SE20037_RS45915 | -
PDHbr: pyruvate dehydrogenase (dihydrolipoamide) reversible | S-Acetyldihydrolipoamide + CoA ⇌ Acetyl-CoA + dihydrolipoamide | cytosol | 2.3.1.12 | SE20037_RS28510 | -
PDHc: pyruvate dehydrogenase (dihydrolipoamide dehydrogenase) | dihydrolipoamide + NAD+ → H+ + lipoamide + NADH | cytosol | 1.8.1.4 | SE20037_RS45380 or WP_000972965.1 | -
THMPPC: Thiamin diphosphate carboxylase | Acetaldehyde + Thiamine diphosphate ⇌ Hydroxy ethyl Thiamin diphosphate | cytosol | - | SE20037_RS32445 or SE20037_RS32445 | -
ALDD8x: aldehyde dehydrogenase D glyceraldehyde NAD | D-Glyceraldehyde + H2O + NAD+ → D-glycerate + 2 H+ + NADH | cytosol | - | WP_001097684.1 or WP_000183988.1 or WP_001839372.1 | -
BGLA1: 6-phospho-beta-glucosidase | 6-Phospho-beta-D-glucosyl-(1,4)-D-glucose + H2O → D-Glucose 6-phosphate + D-glucose | cytosol | 3.2.1.86 | (WP_001839503.1 or WP_000078780.1 or WP_001270471.1 or SE20037_RS38720) or (WP_001839503.1 or WP_001270471.1 or WP_000078780.1 or SE20037_RS38720) | -
GALM1r: aldose 1-epimerase (glucose), reversible | beta D-glucose ⇌ D-glucose | cytosol | 5.1.3.3 | (SE20037_RS45450 or WP_001675324.1) or SE20037_RS45465 | -
HEX1: Hexokinase (D-Glucose:ATP) | ATP + D-glucose → ADP + D-Glucose 6-phosphate + H+ | cytosol | 2.7.1.1, 2.7.1.2 | SE20037_RS32435 or WP_000170380.1 | -
ENO: Enolase | D-Glycerate 2-phosphate ⇌ H2O + Phosphoenolpyruvate | cytosol | 4.2.1.11 | 696864.3.3364_3.peg | -
PYK: Pyruvate Kinase | ADP + H+ + Phosphoenolpyruvate → ATP + Pyruvate | cytosol | 2.7.1.40 | 696864.3.2728_36.peg or 696864.3.3517_36.peg | -
LDH_L: L-Lactate Dehydrogenase | L-lactate + NAD+ ⇌ H+ + NADH + Pyruvate | cytosol | 1.1.1.27 | SE20037_RS31145 or SE20037_RS31145 | -
PPS: phosphoenolpyruvate synthase | ATP + H2O + Pyruvate → AMP + 2 H+ + Phosphoenolpyruvate + phosphate | cytosol | 2.7.9.2 | SE20037_RS0125055 or WP_001839860.1 | -
FRUK: fructose-1-phosphate kinase | ATP + D-Fructose 1-phosphate → ADP + D-Fructose 1,6-bisphosphate + H+ | cytosol | 2.7.1.56 | ((SE20037_RS39915 or WP_000091249.1) and unknown gene) or (SE20037_RS45455 or WP_001049364.1) | -
G1PPi: Glucose-1-phosphatase, irreversible | D-Glucose 1-phosphate + H2O → D-glucose + phosphate | cytosol | - | WP_000965695.1 | -
GLGC: glucose-1-phosphate adenylyltransferase | ATP + D-Glucose 1-phosphate + H+ → ADP alpha-D-glucoside(2-) + Diphosphate | cytosol | 2.7.7.27 | unknown gene and (SE20037_RS43155 or WP_000253995.1) | -
HEXb: ATPD-glucose 6-phosphotransferase | ATP + beta D-glucose → ADP + beta-D-glucose 6-phosphate + H+ | cytosol | 2.7.1.1 | SE20037_RS32435 or WP_000170380.1 | -
PEHL: 3-Phospho-D-erythronate hydro-lyase | 3-Phospho-D-erythronate ⇌ H2O + Phosphoenol-4-deoxy-3-tetrulosonate | cytosol | - | SE20037_RS33560 or WP_001255563.1 | -
PFK_2: Phosphofructokinase | ATP + D-Tagatose 6-phosphate → ADP + H+ + D-Tagatose 1,6-biphosphate | cytosol | 2.7.1.11 | (unknown gene and (WP_000091249.1 or SE20037_RS39915)) or (SE20037_RS45455 or WP_001049364.1) | -